Phenylpropanoid biosynthesis in Legionella pneumophila subsp. fraseri
Subsystem of 91892.16 (emmamglass/PATHGENN), a genome-scale metabolic model of Legionella pneumophila subsp. fraseri. It holds 4 reactions and 3 genes.
The model file names no subsystems; reactions are grouped by the subsystem or pathway that their identifiers have in BiGG, VMH, KEGG or MetaCyc, so a group may be only a fragment of its pathway.
Identifiers like lpn:lpg2883 are KEGG genes, often of other species, which seem to stand in for this genome's matching genes.

- 4-Coumarate + H+ => 4-Vinylphenol + CO2 in the cytosol. phenylacrylic acid decarboxylase (EC 4.1.1.-), encoded by lpn:lpg2883.
- Caffeate + H+ => 3,4-Dihydroxystyrene + CO2 in the cytosol. rxn02415 (EC 4.1.1.-), encoded by lpn:lpg2883.
- 5-Hydroxyferuloyl-CoA + S-Adenosyl-L-methionine <=> Sinapoyl-CoA + S-Adenosyl-homocysteine + H+ in the cytosol. S-Adenosyl-L-Methionine:Caffeoyl-Coa 3-O-Methyltransferase (EC 2.1.1.104), encoded by npu:Npun_R3683.
- beta-D-Glucosyl-2-coumarinate + H2O <=> 2-Coumarinate + beta-D-Glucose in the cytosol. Beta-D-Glucosyl-2-Coumarinate Glucohydrolase (EC 3.2.1.21), encoded by lxy:O159_27230.